1633135.0 (lanl/friendlyNets): Vitamin B6 metabolism
Organism: Desulfosporosinus cupriresistens
6 reactions and 6 genes.
The model file names no subsystems; reactions are grouped by the subsystem or pathway that their identifiers have in BiGG, VMH, KEGG or MetaCyc, so a group may be only a fragment of its pathway.

1. ATP:pyridoxal 5'-phosphotransferase, EC 2.7.1.35
   Pyridoxal + ATP → Pyridoxal phosphate + ADP + H+  (cytosol)
   Genes: WP_068963541.1

2. O-Phospho-4-hydroxy-L-threonine phospho-lyase (adding water), EC 4.2.3.1
   4-(Phosphonooxy)-threonine + H2O → 4-Hydroxy-L-threonine + Phosphate  (cytosol)
   Genes: WP_068963788.1

3. ATP:pyridoxine 5'-phosphotransferase, EC 2.7.1.-, 2.7.1.35
   Pyridoxol + ATP → Pyridoxine phosphate + ADP + H+  (cytosol)
   Genes: WP_068963541.1

4. ATP:pyridoxal 5'-phosphotransferase, EC 2.7.1.35
   PM + ATP → Pyridoxamine phosphate + ADP + H+  (cytosol)
   Genes: WP_068963541.1

5. Pyridoxal 5-phosphate synthase
   L-Glutamine + Glyceraldehyde3-phosphate + D-Ribulose5-phosphate → 3 H2O + Phosphate + Pyridoxal phosphate + L-Glutamate + H+  (cytosol)
   Genes: WP_068963591.1 or WP_242833918.1 or WP_068963172.1

6. O-Phospho-4-hydroxy-L-threonine:2-oxoglutarate aminotransferase, EC 2.6.1.52
   2-Oxoglutarate + 4-(Phosphonooxy)-threonine ⇌ 2-Oxo-3-hydroxy-4-phosphobutanoate + L-Glutamate  (cytosol)
   Genes: WP_068964848.1

Genes: WP_068963541.1, WP_068963788.1, WP_068963591.1, WP_242833918.1, WP_068963172.1, WP_068964848.1